Glycolysis / Gluconeogenesis in an organism or community that the file does not name
Subsystem of SRR9206247.asm1 (Gibbons-Lab/2021_microbiome_course_data), a genome-scale metabolic model of an organism or community that the file does not name. It holds 30 reactions and 50 genes.
The model file names no subsystems; reactions are grouped by the subsystem or pathway that their identifiers have in BiGG, VMH, KEGG or MetaCyc, so a group may be only a fragment of its pathway.

1. Alcohol dehydrogenase (ethanol, NADP) (ALCD2y), EC 1.1.1.1, 1.1.1.184, 1.1.1.2, 1.1.1.21, 1.1.1.71
   Ethanol + NADP+ <-> Acetaldehyde + H+ + NADPH  (cytosol)
   Genes: k141_190_5
   KEGG R00746; MetaNetX MNXR95726

2. Enolase (ENO), EC 4.2.1.11
   D-Glycerate 2-phosphate <-> H2O + Phosphoenolpyruvate  (cytosol)
   Genes: k141_71_24
   Rhea 10164, 10165; KEGG R00658; MetaNetX MNXR97932

3. Pyruvate kinase (PYK), EC 2.7.1.40
   ADP + H+ + Phosphoenolpyruvate -> ATP + Pyruvate  (cytosol)
   Genes: k141_27_34 or k141_91_25
   Rhea 18157, 18158; KEGG R00200; MetaNetX MNXR103371

4. L-lactate dehydrogenase (LDH_L), EC 1.1.1.27
   L-Lactate + NAD+ <-> H+ + NADH + Pyruvate  (cytosol)
   Genes: k141_183_33
   Rhea 23444, 23445; KEGG R00703; MetaNetX MNXR101040

5. Pyruvate dehydrogenase (PDH), EC 1.2.1.51, 1.2.4.1, 1.8.1.4, 2.3.1.12
   CoA + NAD+ + Pyruvate -> Acetyl-CoA + CO2 + NADH  (cytosol)
   Genes: k141_47_116 or k141_48_27 or (k141_47_115 and k141_48_27) or (k141_47_116 and k141_48_27) or (k141_112_17 and k141_47_115 and k141_47_116) or (k141_47_115 and k141_47_116 and k141_47_118) or (k141_47_115 and k141_47_116 and k141_48_27)
   Rhea 28042, 28043; KEGG R00209; MetaNetX MNXR102425

6. Pyruvate-ferredoxin oxidoreductase (POR_syn), EC 1.2.7.1, 1.2.7.11
   CoA + 2 Oxidized ferredoxin + Pyruvate -> Acetyl-CoA + CO2 + 2 Reduced ferredoxin + H+  (cytosol)
   Genes: k141_141_5 or (k141_141_5 and k141_47_101 and k141_47_103 and k141_47_104)
   KEGG R01196; MetaNetX MNXR103066

7. Glucose-1-phosphatase (G1PP), EC 3.1.3.10
   D-Glucose 1-phosphate + H2O -> D-Glucose + Phosphate  (cytosol)
   Genes: k141_75_311 or k141_91_16
   Rhea 19933, 19934; KEGG R00304; MetaNetX MNXR99844

8. Aldose 1-epimerase (glucose) (GALM1)
   D-Glucose (glc__bD_c) <-> D-Glucose (glc__D_c)  (cytosol)
   Genes: k141_47_73
   MetaNetX MNXR138465

9. GalMr_2
   Alpha D-glucose <-> D-Glucose  (cytosol)
   Genes: k141_141_21

10. Hexokinase (D-glucose:ATP) (HEX1), EC 2.7.1.1, 2.7.1.2
   ATP + D-Glucose -> ADP + D-Glucose 6-phosphate + H+  (cytosol)
   Genes: k141_157_53 or k141_165_3 or k141_32_16
   Rhea 17825, 17826; KEGG R00299; MetaNetX MNXR100612

11. Glucose-6-phosphate phosphatase (G6PP), EC 3.1.3.58, 3.1.3.9
   D-Glucose 6-phosphate + H2O -> D-Glucose + Phosphate  (cytosol)
   Genes: k141_179_26
   Rhea 16689, 16690; KEGG R00303; MetaNetX MNXR99912

12. Glucose-6-phosphate isomerase (PGI), EC 5.3.1.9
   D-Glucose 6-phosphate <-> D-Fructose 6-phosphate  (cytosol)
   Genes: k141_174_75
   MetaNetX MNXR102535

13. Fructose 6-phosphate aldolase (F6PA), EC 4.1.2
   D-Fructose 6-phosphate <-> Dihydroxyacetone + Glyceraldehyde 3-phosphate  (cytosol)
   Genes: k141_159_52
   Rhea 28002, 28003; MetaNetX MNXR99075

14. Fructose-bisphosphate aldolase (FBA), EC 4.1.2.13
   D-Fructose 1,6-bisphosphate <-> Dihydroxyacetone phosphate + Glyceraldehyde 3-phosphate  (cytosol)
   Genes: k141_130_84 or k141_178_11
   Rhea 14729, 14730; KEGG R01068; MetaNetX MNXR99459

15. Triose-phosphate isomerase (TPI), EC 5.3.1.1
   Dihydroxyacetone phosphate <-> Glyceraldehyde 3-phosphate  (cytosol)
   Genes: k141_159_21 or k141_183_17
   Rhea 18585, 18586; KEGG R01015; MetaNetX MNXR104918

16. Glyceraldehyde-3-phosphate dehydrogenase (GAPD), EC 1.2.1.12, 1.2.1.59
   Glyceraldehyde 3-phosphate + NAD+ + Phosphate <-> 3-Phospho-D-glyceroyl phosphate + H+ + NADH  (cytosol)
   Genes: k141_146_34
   Rhea 10300, 10301; KEGG R01061; MetaNetX MNXR100040

17. Phosphoglycerate kinase (PGK), EC 2.7.2.3
   3-Phospho-D-glycerate + ATP <-> 3-Phospho-D-glyceroyl phosphate + ADP  (cytosol)
   Genes: k141_159_21
   Rhea 14801, 14802; KEGG R01512; MetaNetX MNXR102538

18. Glucose 6 phosphate isomerase (G6PI3), EC 5.3.1.9
   Beta D glucose 6 phosphate <-> D-Fructose 6-phosphate  (cytosol)
   Genes: k141_174_75
   KEGG R03321; MetaNetX MNXR99910

19. Phosphofructokinase (PFK), EC 2.7.1.11
   ATP + D-Fructose 6-phosphate -> ADP + D-Fructose 1,6-bisphosphate + H+  (cytosol)
   Genes: k141_130_80 or k141_47_120 or k141_77_42 or k141_91_23 or k141_97_1 or (k141_130_80 and k141_97_1)
   Rhea 16109, 16110; MetaNetX MNXR102507

20. Fructose-bisphosphatase (FBP), EC 3.1.3.11
   D-Fructose 1,6-bisphosphate + H2O -> D-Fructose 6-phosphate + Phosphate  (cytosol)
   Genes: k141_75_68 or k141_91_16 or k141_96_42
   Rhea 11064, 11065; MetaNetX MNXR99465

21. Glucose-6-phosphateisomerase,glycosome (PGI1c)
   Alpha-D-glucose 6 phosphate <-> D-Fructose 6-phosphate  (cytosol)
   Genes: k141_174_75

22. Glucose-1-phosphatase (G1PPpp), EC 3.1.3.10
   D-Glucose 1-phosphate + H2O -> D-Glucose + Phosphate  (periplasm)
   Genes: k141_102_62
   Rhea 19933, 19934; KEGG R00304; MetaNetX MNXR99844

23. Glycine-cleavage complex (GCCc), EC 1.8.1.4
   Dihydrolipolprotein H2S2X + NAD+ -> H+ + Lipoylprotein S2X + NADH  (cytosol)
   Genes: k141_112_17 or k141_48_27 or (k141_32_36 and k141_48_27 and k141_75_147)
   KEGG R03815; MetaNetX MNXR100069

24. Glucose-1-phosphate adenylyltransferase (GLGC), EC 2.7.7.27
   ATP + D-Glucose 1-phosphate + H+ -> ADPglucose + Diphosphate  (cytosol)
   Genes: k141_134_27 or k141_157_93 or k141_159_55
   Rhea 12120, 12121; KEGG R00948; MetaNetX MNXR100243

25. Glucokinase/hexokinase (glc-A) (GLUKA_1)
   ATP + Alpha D-glucose -> ADP + Alpha-D-glucose 6 phosphate + H+  (cytosol)
   Genes: k141_157_53

26. Phosphoglucomutase (PGCM), EC 5.4.2.2, 5.4.2.5
   D-Glucose 1-phosphate <-> Alpha-D-glucose 6 phosphate  (cytosol)
   Genes: k141_111_160
   Rhea 23536, 23537; KEGG R00959; MetaNetX MNXR102528

27. Phosphoenolpyruvate carboxykinase (GTP) (PEPCK_re), EC 4.1.1.32
   GTP + Oxaloacetate -> CO2 + GDP + Phosphoenolpyruvate  (cytosol)
   Genes: k141_96_29
   Rhea 10388, 10389; KEGG R00431; MetaNetX MNXR102487

28. Phosphoglycerate mutase (PGM), EC 5.4.2.1, 5.4.2.11, 5.4.2.12
   D-Glycerate 2-phosphate <-> 3-Phospho-D-glycerate  (cytosol)
   Genes: k141_130_23 or k141_130_83 or k141_154_40 or k141_159_50
   Rhea 15901, 15902; KEGG R01518; MetaNetX MNXR102547

29. 1,4-alpha-glucan branching enzyme (glycogen -> bglycogen) (GLBRAN2), EC 2.4.1.18
   Glycogen C6H10O5 -> Branching glycogen  (cytosol)
   Genes: k141_166_94
   MetaNetX MNXR100155

30. Glycogen debranching enzyme (bglycogen -> glycogen) (GLDBRAN2), EC 2.4.1.18
   Branching glycogen -> Glycogen C6H10O5  (cytosol)
   Genes: k141_117_64
   MetaNetX MNXR100155